A KEGG organism pathway
Organism: Klebsiella variicola KP5-1 (Prokaryotes > Bacteria > Enterobacteria > Klebsiella)
Projected from a reference pathway through KEGG orthologs, so not all of it need apply to this organism.

[Interactions and regulation (reference wiring, genes placed by orthology)]
  A593_04075 [ptsI] activates A593_04070 [ptsH] by phosphorylation.
  A593_04070 [ptsH] activates the complex of A593_04080 [crr] + A593_19995 [ptsG], A593_17975 [nagE], the complex of A593_22110 [malX] + A593_04080 [crr], A593_16980 [scrA], A593_02680 [bglF]/A593_23715 [bglF], the complex of A593_05440 [ascF] + A593_04080 [crr], the complex of A593_13310 [treB] + A593_04080 [crr], the complex of murP + A593_04080 [crr], the complex of A593_10510 [celB] group (A593_10510 [celB], A593_03430 [celB], A593_06385 [celB], A593_05545 [celB], A593_05555 [celB], A593_14180 [celB]) + A593_10505 [celA] group (A593_10505 [celA], A593_11935 [celA], A593_03435 [celA], A593_20880 [celA], A593_23690 [celA], A593_05550 [celA]) + A593_10515 [celC] group (A593_10515 [celC], A593_11930 [celC], A593_03425 [celC], A593_20890 [celC], A593_05560 [celC]), A593_23150 [cmtB]/A593_09925 [mtlA], the complex of A593_01285 [manZ] + A593_01280 [manY] + A593_01275 [manX], the complex of A593_12105 [sorM] + A593_12110 [sorA] + A593_12115 [sorB] + A593_12120 [sorF], the complex of srlE + A593_05380 [srlB] + srlA, the complex of A593_13000 [ulaA] group (A593_13000 [ulaA], A593_23465 [ulaA], A593_11090 [ulaA], A593_16135 [ulaA]) + A593_13010 [ulaC]/A593_11105 [ulaC]/A593_16145 [ulaC] + A593_13005 [ulaB]/A593_16140 [ulaB]/A593_11085 [ulaB] and the complex of A593_14105 [gfrD] + A593_14100 [gfrC] + A593_14095 [gfrB] + A593_14090 [gfrA] by phosphorylation.
  The complex of A593_04080 [crr] + A593_19995 [ptsG] is linked to D-Glucose 6-phosphate (relation type not given).
  The complex of A593_01285 [manZ] + A593_01280 [manY] + A593_01275 [manX] is linked to D-Mannose 6-phosphate (relation type not given).
  A593_17975 [nagE] is linked to N-Acetyl-D-glucosamine 6-phosphate (relation type not given).
  The complex of A593_22110 [malX] + A593_04080 [crr] is linked to Maltose 6'-phosphate/D-Glucose 6-phosphate (relation type not given).
  The complex of A593_14105 [gfrD] + A593_14100 [gfrC] + A593_14095 [gfrB] + A593_14090 [gfrA] is linked to Fructoselysine 6-phosphate/Glucoselysine-6-phosphate (relation type not given).
  The complex of A593_12105 [sorM] + A593_12110 [sorA] + A593_12115 [sorB] + A593_12120 [sorF] is linked to Sorbose 1-phosphate (relation type not given).
  A593_02680 [bglF]/A593_23715 [bglF] is linked to Arbutin 6-phosphate/Salicin 6-phosphate (relation type not given).
  A593_16980 [scrA] is linked to Sucrose 6-phosphate (relation type not given).
  The complex of A593_05440 [ascF] + A593_04080 [crr] is linked to Arbutin 6-phosphate/Salicin 6-phosphate/6-Phospho-beta-D-glucosyl-(1,4)-D-glucose (relation type not given).
  The complex of murP + A593_04080 [crr] is linked to N-Acetylmuramic acid 6-phosphate (relation type not given).
  The complex of A593_13310 [treB] + A593_04080 [crr] is linked to alpha,alpha'-Trehalose 6-phosphate (relation type not given).
  The complex of srlE + A593_05380 [srlB] + srlA is linked to Sorbitol 6-phosphate (relation type not given).
  A593_23150 [cmtB]/A593_09925 [mtlA] is linked to D-Mannitol 1-phosphate (relation type not given).
  The complex of A593_13000 [ulaA] group + A593_13010 [ulaC]/A593_11105 [ulaC]/A593_16145 [ulaC] + A593_13005 [ulaB]/A593_16140 [ulaB]/A593_11085 [ulaB] is linked to L-Ascorbate 6-phosphate (relation type not given).
  The complex of A593_10510 [celB] group + A593_10505 [celA] group + A593_10515 [celC] group is linked to N,N'-Diacetylchitobiose 6'-phosphate/6-Phospho-beta-D-glucosyl-(1,4)-D-glucose (relation type not given).
  A593_04075 [ptsI] activates A593_02805 [fruB]/A593_04070 [ptsH] by phosphorylation.
  A593_02805 [fruB]/A593_04070 [ptsH] activates A593_23445 [fruA] group (A593_23445 [fruA], A593_02795 [fruA], A593_23450 [fruAb], A593_23455 [fruB]) by phosphorylation.
  D-Glucose is linked to the complex of A593_04080 [crr] + A593_19995 [ptsG] (relation type not given).
  D-Mannose is linked to the complex of A593_01285 [manZ] + A593_01280 [manY] + A593_01275 [manX] (relation type not given).
  fruK is linked to beta-D-Fructose 1,6-bisphosphate (relation type not given).
  N-Acetyl-D-glucosamine is linked to A593_17975 [nagE] (relation type not given).
  Maltose/D-Glucose is linked to the complex of A593_22110 [malX] + A593_04080 [crr] (relation type not given).
  Sorbose is linked to the complex of A593_12105 [sorM] + A593_12110 [sorA] + A593_12115 [sorB] + A593_12120 [sorF] (relation type not given).
  Fructoselysine/Glucoselysine is linked to the complex of A593_14105 [gfrD] + A593_14100 [gfrC] + A593_14095 [gfrB] + A593_14090 [gfrA] (relation type not given).
  A593_06320 [ptsP] activates A593_08275 [ptsO] by phosphorylation.
  A593_08275 [ptsO] activates A593_08265 [ptsN] by phosphorylation.
  Sucrose is linked to A593_16980 [scrA] (relation type not given).
  Arbutin/Salicin is linked to A593_02680 [bglF]/A593_23715 [bglF] (relation type not given).
  Arbutin/Salicin/Cellobiose is linked to the complex of A593_05440 [ascF] + A593_04080 [crr] (relation type not given).
  Nitrogen is linked to A593_08265 [ptsN] (relation type not given).
  alpha,alpha-Trehalose is linked to the complex of A593_13310 [treB] + A593_04080 [crr] (relation type not given).
  N-Acetylmuramate is linked to the complex of murP + A593_04080 [crr] (relation type not given).
  D-Sorbitol is linked to the complex of srlE + A593_05380 [srlB] + srlA (relation type not given).
  Mannitol is linked to A593_23150 [cmtB]/A593_09925 [mtlA] (relation type not given).
  Ascorbate is linked to the complex of A593_13000 [ulaA] group + A593_13010 [ulaC]/A593_11105 [ulaC]/A593_16145 [ulaC] + A593_13005 [ulaB]/A593_16140 [ulaB]/A593_11085 [ulaB] (relation type not given).
  Cellobiose/Chitobiose is linked to the complex of A593_10510 [celB] group + A593_10505 [celA] group + A593_10515 [celC] group (relation type not given).

[Genes]
  A593_04075: phosphoenolpyruvate-protein phosphotransferase [K08483; EC 2.7.3.9]
  A593_04070: PTS sugar transporter [K02784]
  A593_04080: PTS system glucose-specific transporter subunit IIA [K02777; EC 2.7.1.-]
  A593_19995: PTS glucose-specific subunit IIBC [K02779; EC 2.7.1.199]
  A593_17975: PTS N-acetyl glucosamine transporter subunits IIABC [K02804; EC 2.7.1.193]
  A593_22110: bifunctional PTS system maltose and glucose-specific transporter subunits IICB [K02791; EC 2.7.1.199, 2.7.1.208]
  A593_16980: PTS system sucrose-specific transporter subuits IIBC [K02810; EC 2.7.1.211]
  A593_02680: PTS beta-glucoside transporter subunit IIABC [K02757; EC 2.7.1.-]
  A593_23715: PTS beta-glucoside transporter subunit IIABC [K02757; EC 2.7.1.-]
  A593_05440: PTS system cellobiose/arbutin/salicin-specific transporter subunits IIBC [K02753; EC 2.7.1.-]
  A593_10300: PTS glucose transporter subunit IIBC [K02750; EC 2.7.1.208, 2.7.1.-]
  A593_10635: PTS system alpha-glucoside-specific transporter subunit IICB [K02750; EC 2.7.1.208, 2.7.1.-]
  A593_23165: PTS glucose transporter subunit IIBC [K02750; EC 2.7.1.208, 2.7.1.-]
  A593_13310: PTS system trehalose(maltose)-specific transporter subunits IIBC [K02819; EC 2.7.1.201]
  murP (A593_10450): PTS system N-acetylmuramic acid transporter subunits IIBC [K11192; EC 2.7.1.192]
  A593_23150: PTS sugar transporter subunit IIA [K02798; EC 2.7.1.197]
  A593_09925: PTS system mannitol-specific transporter subunit IICBA [K02800; EC 2.7.1.197]
  A593_10515: molecular chaperone TorD [K02759; EC 2.7.1.196, 2.7.1.205]
  A593_11930: PTS lactose transporter subunit IIA [K02759; EC 2.7.1.196, 2.7.1.205]
  A593_03425: PTS cellobiose transporter subunit IIA [K02759; EC 2.7.1.196, 2.7.1.205]
  A593_20890: PTS system N,N'-diacetylchitobiose-specific transporter subunit IIA [K02759; EC 2.7.1.196, 2.7.1.205]
  A593_05560: molecular chaperone TorD [K02759; EC 2.7.1.196, 2.7.1.205]
  A593_10505: PTS lactose transporter subunit IIB [K02760; EC 2.7.1.196, 2.7.1.205]
  A593_11935: hypothetical protein [K02760; EC 2.7.1.196, 2.7.1.205]
  A593_03435: PTS lactose transporter subunit IIB [K02760; EC 2.7.1.196, 2.7.1.205]
  A593_20880: PTS system N,N'-diacetylchitobiose-specific transporter subunit IIB [K02760; EC 2.7.1.196, 2.7.1.205]
  A593_23690: PTS cellobiose transporter subunit IIB [K02760; EC 2.7.1.196, 2.7.1.205]
  A593_05550: PTS lactose transporter subunit IIB [K02760; EC 2.7.1.196, 2.7.1.205]
  A593_10510: cytochrome C biogenesis protein CcmF [K02761]
  A593_03430: PTS cellobiose transporter subunit IIC [K02761]
  A593_06385: PTS lactose transporter subunit IIC [K02761]
  A593_05545: cytochrome C biogenesis protein CcmF [K02761]
  A593_05555: cytochrome C biogenesis protein CcmF [K02761]
  A593_14180: cytochrome C biogenesis protein CcmF [K02761]
  A593_01275: PTS mannose transporter subunit IIAB [K02794; EC 2.7.1.191]
  A593_01280: PTS mannose transporter subunit IIC [K02795]
  A593_01285: PTS mannose transporter subunit IID [K02796]
  A593_14090: PTS sugar transporter [K19506; EC 2.7.1.-]
  A593_14095: PTS sugar transporter [K19507; EC 2.7.1.-]
  A593_14100: PTS sugar transporter [K19508]
  A593_14105: PTS mannose transporter subunit IID [K19509]
  A593_12120: PTS sorbose transporter subunit IIA [K02812; EC 2.7.1.206]
  A593_12115: PTS friuctose transporter subunit IIB [K02813; EC 2.7.1.206]
  A593_12110: PTS mannose transporter subunit IIC [K02814]
  A593_12105: PTS mannose transporter subunit IID [K02815]
  A593_05380: PTS system glucitol/sorbitol-specific transporter subunit IIA [K02781; EC 2.7.1.198]
  srlE (A593_05375): PTS system glucitol/sorbitol-specific transporter subunit IIB [K02782; EC 2.7.1.198]
  srlA (A593_05370): PTS system glucitol/sorbitol-specific transporter subunit IIC [K02783]
  A593_13010: PTS ascorbate-specific transporter subunit IIA [K02821; EC 2.7.1.194]
  A593_11105: PTS fructose transporter subunit IIA [K02821; EC 2.7.1.194]
  A593_16145: PTS sugar transporter subunit IIA [K02821; EC 2.7.1.194]
  A593_13005: PTS system L-ascorbate-specific transporter subunit IIB [K02822; EC 2.7.1.194]
  A593_16140: PTS mannose transporter subunit IIA [K02822; EC 2.7.1.194]
  A593_11085: PTS lactose transporter subunit IIB [K02822; EC 2.7.1.194]
  A593_13000: PTS ascorbate transporter subunit IIC [K03475]
  A593_23465: PTS beta-glucoside transporter subunit IIBC [K03475]
  A593_11090: PTS ascorbate transporter subunit IIC [K03475]
  A593_16135: PTS beta-glucoside transporter subunit IIBC [K03475]
  A593_02805: bifunctional PTS system fructose-specific transporter subunit IIA/HPr protein [K11183; EC 2.7.1.202]
  A593_23445: PTS fructose transporter subunit IIC [K02770; EC 2.7.1.202]
  A593_02795: PTS system fructose-specific transporter subunits IIBC [K02770; EC 2.7.1.202]
  A593_23450: PTS fructose transporter subunit IIB [K02769; EC 2.7.1.202]
  A593_23455: FrvA [K02768; EC 2.7.1.202]
  fruK (A593_02800): 1-phosphofructokinase [K00882; EC 2.7.1.56]
  A593_06320: phosphoenolpyruvate-protein phosphotransferase [K08484; EC 2.7.3.9]
  A593_08275: phosphohistidinoprotein-hexose phosphotransferase [K08485]
  A593_08265: PTS system nitrogen regulatory protein IIA(Ntr) [K02806; EC 2.7.1.-]

The pathway described above: Phosphotransferase system (PTS) - Klebsiella variicola KP5-1
KEGG pathway kpk02060
Class: Environmental Information Processing > Membrane transport
